# Carbon metabolism - Bordetella genomosp. 13
KEGG pathway bgm01200
Organism: Bordetella genomosp. 13 (Prokaryotes > Bacteria > Betaproteobacteria > Bordetella)
Projected from a reference pathway through KEGG orthologs, so not all of it need apply to this organism.
Only part of this genome's gene assignments is listed here.
Class: Pathway map

[Citrate cycle (TCA cycle, Krebs cycle) (module M00009, complete in this genome)]
1) Acetyl-CoA + Oxaloacetate <=> Citrate. Citrate + CoA <=> Acetyl-CoA + H2O + Oxaloacetate (R00351, EC 2.3.3.1, 2.3.3.5). Catalysed by citrate synthase: CAL15_01800, CAL15_16295, CAL15_19740, CAL15_21980; 2-methylcitrate synthase: CAL15_16345.
2) Citrate => Isocitrate. Citrate <=> cis-Aconitate + H2O (R01325, EC 4.2.1.3). Catalysed by aconitate hydratase 2 / 2-methylisocitrate dehydratase: CAL15_15540; aconitate hydratase A / 2-methylisocitrate dehydratase: CAL15_11215, CAL15_15575. Then: Isocitrate <=> cis-Aconitate + H2O (R01900, EC 4.2.1.3). Catalysed by aconitate hydratase 2 / 2-methylisocitrate dehydratase: CAL15_15540; aconitate hydratase A / 2-methylisocitrate dehydratase: CAL15_11215, CAL15_15575. Alternatively: Citrate <=> Isocitrate (R01324, EC 4.2.1.3). Catalysed by aconitate hydratase 2 / 2-methylisocitrate dehydratase: CAL15_15540; aconitate hydratase A / 2-methylisocitrate dehydratase: CAL15_11215, CAL15_15575.
3) Isocitrate => 2-Oxoglutarate. Isocitrate + NADP+ <=> Oxalosuccinate + NADPH + H+ (R01899, EC 1.1.1.42). Catalysed by isocitrate dehydrogenase: CAL15_17875, CAL15_17880. Then: Oxalosuccinate <=> 2-Oxoglutarate + CO2 (R00268, EC 1.1.1.42). Catalysed by isocitrate dehydrogenase: CAL15_17875, CAL15_17880. Alternatively: Isocitrate + NADP+ <=> 2-Oxoglutarate + CO2 + NADPH + H+ (R00267, EC 1.1.1.42). Catalysed by isocitrate dehydrogenase: CAL15_17875, CAL15_17880.
4) 2-Oxoglutarate + Enzyme N6-(lipoyl)lysine => [Dihydrolipoyllysine-residue succinyltransferase] S-succinyldihydrolipoyllysine. 2-Oxoglutarate + Thiamin diphosphate <=> 3-Carboxy-1-hydroxypropyl-ThPP + CO2 (R00621, EC 1.2.4.2). Catalysed by 2-oxoglutarate dehydrogenase E1 component: CAL15_16260. Then: 3-Carboxy-1-hydroxypropyl-ThPP + Enzyme N6-(lipoyl)lysine <=> [Dihydrolipoyllysine-residue succinyltransferase] S-succinyldihydrolipoyllysine + Thiamin diphosphate (R03316, EC 1.2.4.2). Catalysed by 2-oxoglutarate dehydrogenase E1 component: CAL15_16260. Alternatively: 2-Oxoglutarate + Enzyme N6-(lipoyl)lysine <=> [Dihydrolipoyllysine-residue succinyltransferase] S-succinyldihydrolipoyllysine + CO2 (R01700, EC 1.2.4.2). Catalysed by 2-oxoglutarate dehydrogenase E1 component: CAL15_16260.
5) [Dihydrolipoyllysine-residue succinyltransferase] S-succinyldihydrolipoyllysine => Succinyl-CoA + Enzyme N6-(dihydrolipoyl)lysine. Succinyl-CoA + Enzyme N6-(dihydrolipoyl)lysine <=> CoA + [Dihydrolipoyllysine-residue succinyltransferase] S-succinyldihydrolipoyllysine (R02570, EC 2.3.1.61). Catalysed by 2-oxoglutarate dehydrogenase E2 component (dihydrolipoamide succinyltransferase): CAL15_16255.
6) Enzyme N6-(dihydrolipoyl)lysine => Enzyme N6-(lipoyl)lysine. Enzyme N6-(dihydrolipoyl)lysine + NAD+ <=> Enzyme N6-(lipoyl)lysine + NADH + H+ (R07618, EC 1.8.1.4). Catalysed by dihydrolipoyl dehydrogenase: CAL15_08095, CAL15_13980, CAL15_16250.
7) Succinyl-CoA <=> Succinate. ATP + Succinate + CoA <=> ADP + Orthophosphate + Succinyl-CoA (R00405, EC 6.2.1.5). Catalysed by succinyl-CoA synthetase alpha subunit: CAL15_09915; succinyl-CoA synthetase beta subunit: CAL15_09920.
8) Succinate <=> Fumarate. Quinone + Succinate <=> Hydroquinone + Fumarate (R02164, EC 1.3.5.1). Catalysed by succinate dehydrogenase flavoprotein subunit: CAL15_16310; succinate dehydrogenase iron-sulfur subunit: sdhB (CAL15_16305); succinate dehydrogenase cytochrome b subunit: CAL15_16320; succinate dehydrogenase membrane anchor subunit: CAL15_16315.
9) Fumarate <=> (S)-Malate. (S)-Malate <=> Fumarate + H2O (R01082, EC 4.2.1.2). Catalysed by fumarate hydratase, class I: CAL15_19465; fumarate hydratase, class II: fumC (CAL15_07365), CAL15_19340, CAL15_20600.
10) (S)-Malate => Oxaloacetate. (S)-Malate + NAD+ <=> Oxaloacetate + NADH + H+ (R00342, EC 1.1.1.37). Catalysed by malate dehydrogenase: CAL15_16330. Alternatively: (S)-Malate + Quinone <=> Oxaloacetate + Hydroquinone (R00361, EC 1.1.5.4). Catalysed by malate dehydrogenase (quinone): CAL15_02300.

[Methylcitrate cycle (module M00982, complete in this genome)]
1) Oxaloacetate + Propanoyl-CoA <=> 2-Methylcitrate. 2-Methylcitrate + CoA <=> Propanoyl-CoA + Oxaloacetate + H2O (R00931, EC 2.3.3.5). Catalysed by 2-methylcitrate synthase: CAL15_16345.
2) 2-Methylcitrate => 2-Methyl-trans-aconitate. Reaction R11263.
3) 2-Methyl-trans-aconitate <=> (Z)-But-2-ene-1,2,3-tricarboxylate (R11264, EC 5.3.3.-). Catalysed by 2-methylaconitate isomerase: CAL15_16355.
4) (Z)-But-2-ene-1,2,3-tricarboxylate <=> (2S,3R)-3-Hydroxybutane-1,2,3-tricarboxylate. (2S,3R)-3-Hydroxybutane-1,2,3-tricarboxylate <=> (Z)-But-2-ene-1,2,3-tricarboxylate + H2O (R04425, EC 4.2.1.99). Catalysed by aconitate hydratase 2 / 2-methylisocitrate dehydratase: CAL15_15540; aconitate hydratase A / 2-methylisocitrate dehydratase: CAL15_11215, CAL15_15575.
5) (2S,3R)-3-Hydroxybutane-1,2,3-tricarboxylate <=> Succinate. Reaction R00409.
6) Succinate <=> Fumarate. Reaction R02164 (CAL15_16310, sdhB, CAL15_16320, CAL15_16315), as in step 8 of module M00009.
7) Fumarate <=> (S)-Malate. Reaction R01082 (CAL15_19465, fumC, CAL15_19340, CAL15_20600), as in step 9 of module M00009.
8) (S)-Malate => Oxaloacetate. Reaction R00342 (CAL15_16330), as in step 10 of module M00009. Alternatively: Reaction R00361 (CAL15_02300), as in step 10 of module M00009.

[Pentose phosphate pathway, non-oxidative phase, fructose-6P => ribose-5P (module M00007, complete in this genome)]
1) D-Fructose 6-phosphate + D-Glyceraldehyde 3-phosphate <=> D-Erythrose 4-phosphate + D-Xylulose 5-phosphate (R01067, EC 2.2.1.1). Catalysed by transketolase: CAL15_04500, CAL15_04505, CAL15_13760.
2) D-Erythrose 4-phosphate + D-Fructose 6-phosphate <=> Sedoheptulose 7-phosphate + D-Glyceraldehyde 3-phosphate. Sedoheptulose 7-phosphate + D-Glyceraldehyde 3-phosphate <=> D-Erythrose 4-phosphate + D-Fructose 6-phosphate (R08575, EC 2.2.1.2). Catalysed by transaldolase: CAL15_13430.
3) Sedoheptulose 7-phosphate + D-Glyceraldehyde 3-phosphate <=> D-Ribose 5-phosphate + D-Xylulose 5-phosphate (R01641, EC 2.2.1.1). Catalysed by transketolase: CAL15_04500, CAL15_04505, CAL15_13760.
4) D-Xylulose 5-phosphate <=> D-Ribulose 5-phosphate. D-Ribulose 5-phosphate <=> D-Xylulose 5-phosphate (R01529, EC 5.1.3.1). Catalysed by ribulose-phosphate 3-epimerase: CAL15_01860.
5) D-Ribulose 5-phosphate <=> D-Ribose 5-phosphate. D-Ribose 5-phosphate <=> D-Ribulose 5-phosphate (R01056, EC 5.3.1.6). Catalysed by ribose 5-phosphate isomerase A: CAL15_15560.

[Glycine cleavage system (module M00621, complete in this genome)]
1) Glycine + Lipoylprotein <=> [Protein]-S8-aminomethyldihydrolipoyllysine + CO2 (R03425, EC 1.4.4.2). Catalysed by glycine cleavage system P protein (glycine dehydrogenase): CAL15_04150.
2) [Protein]-S8-aminomethyldihydrolipoyllysine + Tetrahydrofolate <=> Dihydrolipoylprotein + 5,10-Methylenetetrahydrofolate + Ammonia (R04125, EC 2.1.2.10). Catalysed by glycine cleavage system T protein (aminomethyltransferase): CAL15_04140.
3) Dihydrolipoylprotein => Lipoylprotein. Dihydrolipoylprotein + NAD+ <=> Lipoylprotein + NADH + H+ (R03815, EC 1.8.1.4). Catalysed by dihydrolipoyl dehydrogenase: CAL15_08095, CAL15_13980, CAL15_16250.
4) From the substrate of step 2: Glycine + Tetrahydrofolate => Ammonia + 5,10-Methylenetetrahydrofolate. Glycine + Tetrahydrofolate + NAD+ <=> 5,10-Methylenetetrahydrofolate + Ammonia + CO2 + NADH + H+ (R01221, EC 1.4.1.27). Catalysed by glycine cleavage system P protein (glycine dehydrogenase): CAL15_04150; dihydrolipoyl dehydrogenase: CAL15_08095, CAL15_13980, CAL15_16250; glycine cleavage system T protein (aminomethyltransferase): CAL15_04140; glycine cleavage system H protein: CAL15_04145.

[Serine biosynthesis, glycerate-3P => serine (module M00020, complete in this genome)]
1) 3-Phospho-D-glycerate => 3-Phosphonooxypyruvate. 3-Phospho-D-glycerate + NAD+ <=> 3-Phosphonooxypyruvate + NADH + H+ (R01513, EC 1.1.1.95). Catalysed by D-3-phosphoglycerate dehydrogenase / 2-oxoglutarate reductase: CAL15_21550, CAL15_21850, CAL15_24150.
2) 3-Phosphonooxypyruvate => O-Phospho-L-serine. O-Phospho-L-serine + 2-Oxoglutarate <=> 3-Phosphonooxypyruvate + L-Glutamate (R04173, EC 2.6.1.52). Catalysed by phosphoserine aminotransferase: CAL15_15975.
3) O-Phospho-L-serine => L-Serine. O-Phospho-L-serine + H2O <=> L-Serine + Orthophosphate (R00582, EC 3.1.3.3). Catalysed by phosphoserine phosphatase: CAL15_17135.

[Phosphate acetyltransferase-acetate kinase pathway, acetyl-CoA => acetate (module M00579, complete in this genome)]
1) Acetyl-CoA <=> Acetyl phosphate. Acetyl-CoA + Orthophosphate <=> CoA + Acetyl phosphate (R00230, EC 2.3.1.8). Catalysed by phosphate acetyltransferase: CAL15_01465, CAL15_13620.
2) Acetyl phosphate <=> Acetate. ATP + Acetate <=> ADP + Acetyl phosphate (R00315, EC 2.7.2.1). Catalysed by acetate kinase: CAL15_01460, CAL15_13625.

[Reductive pentose phosphate cycle (Calvin cycle) (module M00165, partly present)]
1) CO2 + D-Ribulose 1,5-bisphosphate => 3-Phospho-D-glycerate. Reaction R00024.
2) 3-Phospho-D-glycerate <=> 3-Phospho-D-glyceroyl phosphate. Reaction R01512.
3) 3-Phospho-D-glyceroyl phosphate <=> D-Glyceraldehyde 3-phosphate. Reaction R01061 or R01063.
4) D-Glyceraldehyde 3-phosphate <=> Glycerone phosphate. Reaction R01015.
5) D-Glyceraldehyde 3-phosphate + Glycerone phosphate <=> D-Fructose 1,6-bisphosphate. D-Fructose 1,6-bisphosphate <=> Glycerone phosphate + D-Glyceraldehyde 3-phosphate (R01068, EC 4.1.2.13). Catalysed by fructose-bisphosphate aldolase, class II: CAL15_13640.
6) D-Fructose 1,6-bisphosphate => D-Fructose 6-phosphate. D-Fructose 1,6-bisphosphate + H2O <=> D-Fructose 6-phosphate + Orthophosphate (R00762, EC 3.1.3.11). Catalysed by fructose-1,6-bisphosphatase I: CAL15_15110.
7) D-Fructose 6-phosphate + D-Glyceraldehyde 3-phosphate <=> D-Erythrose 4-phosphate + D-Xylulose 5-phosphate. Reaction R01067 (CAL15_04500, CAL15_04505, CAL15_13760), as in step 1 of module M00007.
8) D-Erythrose 4-phosphate + Glycerone phosphate => Sedoheptulose 1,7-bisphosphate. Sedoheptulose 1,7-bisphosphate <=> Glycerone phosphate + D-Erythrose 4-phosphate (R01829, EC 4.1.2.13). Catalysed by fructose-bisphosphate aldolase, class II: CAL15_13640.
9) From the product of step 7: D-Erythrose 4-phosphate + D-Fructose 6-phosphate <=> Sedoheptulose 7-phosphate + D-Glyceraldehyde 3-phosphate. Reaction R08575 (CAL15_13430), as in step 2 of module M00007.
10) From the product of step 8: Sedoheptulose 1,7-bisphosphate => Sedoheptulose 7-phosphate. Reaction R01845.
11) Sedoheptulose 7-phosphate + D-Glyceraldehyde 3-phosphate <=> D-Ribose 5-phosphate + D-Xylulose 5-phosphate. Reaction R01641 (CAL15_04500, CAL15_04505, CAL15_13760), as in step 3 of module M00007.
12) D-Ribose 5-phosphate <=> D-Ribulose 5-phosphate. Reaction R01056 (CAL15_15560), as in step 5 of module M00007.
13) From the product of step 11: D-Xylulose 5-phosphate <=> D-Ribulose 5-phosphate. Reaction R01529 (CAL15_01860), as in step 4 of module M00007.
14) D-Ribulose 5-phosphate => D-Ribulose 1,5-bisphosphate. Reaction R01523.

[C4-dicarboxylic acid cycle, NADP - malic enzyme type (module M00172, partly present)]
1) Phosphoenolpyruvate => Oxaloacetate. Orthophosphate + Oxaloacetate <=> H2O + Phosphoenolpyruvate + CO2 (R00345, EC 4.1.1.31). Catalysed by phosphoenolpyruvate carboxylase: CAL15_21890.
2) Oxaloacetate <=> (S)-Malate. Reaction R00343.
3) (S)-Malate <=> Pyruvate + CO2. (S)-Malate + NADP+ <=> Pyruvate + CO2 + NADPH + H+ (R00216, EC 1.1.1.40). Catalysed by malate dehydrogenase (oxaloacetate-decarboxylating)(NADP+): CAL15_06080, CAL15_13780, CAL15_16275.
4) Pyruvate => Phosphoenolpyruvate. Reaction R00206.

[Further reactions]
Acetyl-CoA => Malonyl-CoA. ATP + Acetyl-CoA + HCO3- <=> ADP + Orthophosphate + Malonyl-CoA (R00742, EC 6.4.1.2). Catalysed by acetyl-CoA carboxylase, biotin carboxylase subunit: CAL15_20960; acetyl-CoA carboxylase carboxyl transferase subunit alpha: CAL15_11780; acetyl-CoA carboxylase carboxyl transferase subunit beta: CAL15_16865; acetyl-CoA carboxylase biotin carboxyl carrier protein: CAL15_20965.
3-Hydroxypropionyl-CoA => Propenoyl-CoA. 3-Hydroxypropionyl-CoA <=> Propenoyl-CoA + H2O (R03045, EC 4.2.1.17). Catalysed by 3-hydroxyacyl-CoA dehydrogenase / enoyl-CoA hydratase / 3-hydroxybutyryl-CoA epimerase: CAL15_11440.
Crotonoyl-CoA <=> (S)-3-Hydroxybutanoyl-CoA. (S)-3-Hydroxybutanoyl-CoA <=> Crotonoyl-CoA + H2O (R03026, EC 4.2.1.17). Catalysed by 3-hydroxyacyl-CoA dehydrogenase / enoyl-CoA hydratase / 3-hydroxybutyryl-CoA epimerase: CAL15_11440.
(S)-3-Hydroxybutanoyl-CoA <=> Acetoacetyl-CoA. (S)-3-Hydroxybutanoyl-CoA + NAD+ <=> Acetoacetyl-CoA + NADH + H+ (R01975, EC 1.1.1.35). Catalysed by 3-hydroxyacyl-CoA dehydrogenase / enoyl-CoA hydratase / 3-hydroxybutyryl-CoA epimerase: CAL15_11440.
Acetoacetyl-CoA <=> Acetyl-CoA. 2 Acetyl-CoA <=> CoA + Acetoacetyl-CoA (R00238, EC 2.3.1.9). Catalysed by acetyl-CoA C-acetyltransferase: CAL15_00410, CAL15_00425, CAL15_08770, CAL15_10940, CAL15_11435.
Pyruvate => Phosphoenolpyruvate. ATP + Pyruvate + H2O <=> AMP + Phosphoenolpyruvate + Orthophosphate (R00199, EC 2.7.9.2). Catalysed by pyruvate, water dikinase: CAL15_07630.
Acetoacetyl-CoA <=> (R)-3-Hydroxybutanoyl-CoA. (R)-3-Hydroxybutanoyl-CoA + NADP+ <=> Acetoacetyl-CoA + NADPH + H+ (R01977, EC 1.1.1.36). Catalysed by acetoacetyl-CoA reductase: CAL15_16180.
alpha-D-Glucose 6-phosphate <=> D-Fructose 6-phosphate (R13199, EC 5.3.1.9). Catalysed by glucose-6-phosphate isomerase: CAL15_04315.
3-Phospho-D-glycerate <=> 2-Phospho-D-glycerate. 2-Phospho-D-glycerate <=> 3-Phospho-D-glycerate (R01518, EC 5.4.2.11). Catalysed by 2,3-bisphosphoglycerate-dependent phosphoglycerate mutase: gpmA (CAL15_22350); 2,3-bisphosphoglycerate-dependent phosphoglycerate mutase: CAL15_13405.
Phosphoenolpyruvate => Pyruvate. ATP + Pyruvate <=> ADP + Phosphoenolpyruvate (R00200, EC 2.7.1.40). Catalysed by pyruvate kinase: CAL15_19525.
Glyoxylate + L-Glutamate => 2-Oxoglutarate + Glycine. Glycine + 2-Oxoglutarate <=> Glyoxylate + L-Glutamate (R00372, EC 2.6.1.44). Catalysed by alanine-glyoxylate transaminase / serine-glyoxylate transaminase / serine-pyruvate transaminase: CAL15_16580.
Glyoxylate => Glycine. L-Alanine + Glyoxylate <=> Pyruvate + Glycine (R00369, EC 2.6.1.44). Catalysed by alanine-glyoxylate transaminase / serine-glyoxylate transaminase / serine-pyruvate transaminase: CAL15_16580.
Glycine => L-Serine. 5,10-Methylenetetrahydrofolate + Glycine + H2O <=> Tetrahydrofolate + L-Serine (R00945, EC 2.1.2.1). Catalysed by glycine hydroxymethyltransferase: glyA (CAL15_20760).
L-Serine + Glyoxylate <=> Hydroxypyruvate + Glycine (R00588, EC 2.6.1.45). Catalysed by alanine-glyoxylate transaminase / serine-glyoxylate transaminase / serine-pyruvate transaminase: CAL15_16580.
Acetate => Acetyl-CoA. ATP + Acetate + CoA <=> AMP + Diphosphate + Acetyl-CoA (R00235, EC 6.2.1.1). Catalysed by acetyl-CoA synthetase: CAL15_11540, CAL15_16385, CAL15_16570.
3-Oxopropanoate => Acetyl-CoA. 3-Oxopropanoate + CoA + NAD+ <=> Acetyl-CoA + CO2 + NADH + H+ (R00705, EC 1.2.1.18, 1.2.1.27). Catalysed by malonate-semialdehyde dehydrogenase (acetylating) / methylmalonate-semialdehyde dehydrogenase: CAL15_04185.
3-Oxopropanoate => Acetyl-CoA. 3-Oxopropanoate + CoA + NADP+ <=> Acetyl-CoA + CO2 + NADPH + H+ (R00706, EC 1.2.1.18). Catalysed by malonate-semialdehyde dehydrogenase (acetylating) / methylmalonate-semialdehyde dehydrogenase: CAL15_04185.
2-Dehydro-3-deoxy-D-gluconate => 2-Dehydro-3-deoxy-6-phospho-D-gluconate. ATP + 2-Dehydro-3-deoxy-D-gluconate <=> ADP + 2-Dehydro-3-deoxy-6-phospho-D-gluconate (R01541, EC 2.7.1.45). Catalysed by 2-dehydro-3-deoxygluconokinase: CAL15_19140.
2-Dehydro-3-deoxy-6-phospho-D-gluconate <=> D-Glyceraldehyde 3-phosphate + Pyruvate (R05605, EC 4.1.2.14). Catalysed by 2-dehydro-3-deoxyphosphogluconate aldolase / (4S)-4-hydroxy-2-oxoglutarate aldolase: CAL15_19145.
L-Serine => O-Acetyl-L-serine. L-Serine + Acetyl-CoA <=> O-Acetyl-L-serine + CoA (R00586, EC 2.3.1.30). Catalysed by serine O-acetyltransferase: CAL15_11420.
D-Ribose 5-phosphate <=> 5-Phospho-alpha-D-ribose 1-diphosphate. ATP + D-Ribose 5-phosphate <=> AMP + 5-Phospho-alpha-D-ribose 1-diphosphate (R01049, EC 2.7.6.1). Catalysed by ribose-phosphate pyrophosphokinase: CAL15_04480.
2-Oxoglutarate <=> L-Glutamate. L-Glutamate + NADP+ + H2O <=> 2-Oxoglutarate + Ammonia + NADPH + H+ (R00248, EC 1.4.1.3). Catalysed by glutamate dehydrogenase (NAD(P)+): CAL15_07515.
(S)-Malate <=> Acetyl-CoA + Glyoxylate. (S)-Malate + CoA <=> Acetyl-CoA + H2O + Glyoxylate (R00472, EC 2.3.3.9). Catalysed by malate synthase: CAL15_23145.
Pyruvate => Acetyl-CoA. Pyruvate + CoA + NAD+ <=> Acetyl-CoA + CO2 + NADH + H+ (R00209, EC 1.2.1.104). Catalysed by pyruvate dehydrogenase E1 component: CAL15_08105, CAL15_16270; dihydrolipoyl dehydrogenase: CAL15_08095, CAL15_13980, CAL15_16250; pyruvate dehydrogenase E2 component (dihydrolipoyllysine-residue acetyltransferase): CAL15_08100.
(S)-3-Hydroxybutanoyl-CoA <=> Acetoacetyl-CoA. (S)-3-Hydroxybutanoyl-CoA + NADP+ <=> Acetoacetyl-CoA + NADPH + H+ (R01976, EC 1.1.1.157). Catalysed by 3-hydroxybutyryl-CoA dehydrogenase: CAL15_00495, CAL15_21905.
2-Oxoglutarate => Succinyl-CoA. 2-Oxoglutarate + CoA + NAD+ <=> Succinyl-CoA + CO2 + NADH + H+ (R08549, EC 1.2.1.105). Catalysed by 2-oxoglutarate dehydrogenase E1 component: CAL15_16260; dihydrolipoyl dehydrogenase: CAL15_08095, CAL15_13980, CAL15_16250; 2-oxoglutarate dehydrogenase E2 component (dihydrolipoamide succinyltransferase): CAL15_16255.
alpha-D-Glucose 6-phosphate <=> beta-D-Fructose 6-phosphate (R02740, EC 5.3.1.9). Catalysed by glucose-6-phosphate isomerase: CAL15_04315.
L-Serine => Ammonia + Pyruvate. L-Serine <=> Pyruvate + Ammonia (R00220, EC 4.3.1.17, 4.3.1.19). Catalysed by L-serine dehydratase: CAL15_10405; threonine dehydratase: CAL15_02560, CAL15_17505, CAL15_23170.
Formate => CO2. Formate + NAD+ <=> H+ + CO2 + NADH (R00519, EC 1.17.1.9). Catalysed by formate dehydrogenase major subunit: CAL15_05805.
Formaldehyde => Formate. S-(Hydroxymethyl)glutathione + NAD+ <=> S-Formylglutathione + NADH + H+ (R06983, EC 1.1.1.284). Catalysed by S-(hydroxymethyl)glutathione dehydrogenase / alcohol dehydrogenase: CAL15_01005.
Links beta-D-Glucose and D-Glucono-1,5-lactone. beta-D-Glucose + NAD+ <=> D-Glucono-1,5-lactone + NADH + H+ (R01520, EC 1.1.1.47). Catalysed by glucose 1-dehydrogenase: CAL15_09125, CAL15_19235.
D-Glucono-1,5-lactone => D-Gluconic acid. D-Glucono-1,5-lactone + H2O <=> D-Gluconic acid (R01519, EC 3.1.1.17). Catalysed by gluconolactonase: CAL15_12585, CAL15_14745.
Links beta-D-Glucose and D-Glucono-1,5-lactone. beta-D-Glucose + NADP+ <=> D-Glucono-1,5-lactone + NADPH + H+ (R01521, EC 1.1.1.47). Catalysed by glucose 1-dehydrogenase: CAL15_09125, CAL15_19235.

[Modules complete in this genome]
Serine biosynthesis, glycerate-3P => serine (M00020)
Citrate cycle, first carbon oxidation, oxaloacetate => 2-oxoglutarate (M00010)
Citrate cycle, second carbon oxidation, 2-oxoglutarate => oxaloacetate (M00011)
Glyoxylate cycle (M00012)
Glycolysis, core module involving three-carbon compounds (M00002)
PRPP biosynthesis, ribose-5P => PRPP (M00005)
Pentose phosphate pathway, non-oxidative phase, fructose-6P => ribose-5P (M00007)
Citrate cycle (TCA cycle, Krebs cycle) (M00009)
Glycine cleavage system (M00621)
Phosphate acetyltransferase-acetate kinase pathway, acetyl-CoA => acetate (M00579)
CAM (Crassulacean acid metabolism), dark (M00168)
Pyruvate oxidation, pyruvate => acetyl-CoA (M00307)
Methylcitrate cycle (M00982)
